GCA_000010425.1 (dienerlab/2026_strain_course): stearate biosynthesis IV
Organism: an organism or community that the file does not name
58 reactions and 6 genes.

- ATP + CoA + Butyrate → PPi + H+ + AMP + Butyryl-CoA in the cytosol. Butanoate:CoA ligase (AMP-forming) (EC 6.2.1.2, 6.2.1.3), encoded by AP009256_1_1464 or AP009256_1_747 or AP009256_1_801 or AP009256_1_806.
- ATP + CoA + Palmitate → PPi + H+ + AMP + Palmitoyl-CoA in the cytosol. Palmitate:CoA ligase (AMP-forming) (EC 6.2.1.2, 6.2.1.3), encoded by AP009256_1_1464 or AP009256_1_747 or AP009256_1_801 or AP009256_1_806.
- ATP + CoA + fa1 → PPi + AMP + fa1coa in the cytosol. FACOAL140(ISO) (EC 6.2.1.2, 6.2.1.3), encoded by AP009256_1_1464 or AP009256_1_747 or AP009256_1_801 or AP009256_1_806.
- ATP + CoA + fa4 → PPi + AMP + fa4coa in the cytosol. FACOAL150(anteiso) (EC 6.2.1.2, 6.2.1.3), encoded by AP009256_1_1464 or AP009256_1_747 or AP009256_1_801 or AP009256_1_806.
- ATP + CoA + fa3 → PPi + AMP + fa3coa in the cytosol. FACOAL150(ISO) (EC 6.2.1.2, 6.2.1.3), encoded by AP009256_1_1464 or AP009256_1_747 or AP009256_1_801 or AP009256_1_806.
- ATP + CoA + fa6 → PPi + AMP + fa6coa in the cytosol. FACOAL160(ISO) (EC 6.2.1.2, 6.2.1.3), encoded by AP009256_1_1464 or AP009256_1_747 or AP009256_1_801 or AP009256_1_806.
- ATP + CoA + fa12 → PPi + AMP + fa12coa in the cytosol. FACOAL170(anteiso) (EC 6.2.1.2, 6.2.1.3), encoded by AP009256_1_1464 or AP009256_1_747 or AP009256_1_801 or AP009256_1_806.
- ATP + CoA + fa11 → PPi + AMP + fa11coa in the cytosol. FACOAL170(ISO) (EC 6.2.1.2, 6.2.1.3), encoded by AP009256_1_1464 or AP009256_1_747 or AP009256_1_801 or AP009256_1_806.
- D-3-Hydroxyhexanoyl-[acp] ⇌ H2O + (2E)-Hexenoyl-[acp] in the cytosol. (3R)-3-Hydroxybutanoyl-[acyl-carrier-protein] hydro-lyase (EC 2.3.1.85, 2.3.1.86), encoded by AP009256_1_1464 or AP009256_1_265 or AP009256_1_747 or AP009256_1_801 or AP009256_1_806.
- R-3-hydroxypalmitoyl-acyl-carrierprotein- ⇌ H2O + (2E)-Hexadecenoyl-[acp] in the cytosol. (3R)-3-Hydroxypalmitoyl-[acyl-carrier-protein] hydro-lyase (EC 2.3.1.85, 2.3.1.86), encoded by AP009256_1_1464 or AP009256_1_265 or AP009256_1_747 or AP009256_1_801 or AP009256_1_806.
- (R)-3-Hydroxyoctanoyl-[acyl-carrier protein] → H2O + (2E)-Octenoyl-[acp] in the cytosol. (3R)-3-Hydroxybutanoyl-[acyl-carrier-protein] hydro-lyase (EC 2.3.1.85, 2.3.1.86), encoded by AP009256_1_1464 or AP009256_1_265 or AP009256_1_747 or AP009256_1_801 or AP009256_1_806.
- HMA ⇌ H2O + (2E)-Tetradecenoyl-[acp] in the cytosol. (3R)-3-Hydroxypalmitoyl-[acyl-carrier-protein] hydro-lyase (EC 2.3.1.85, 2.3.1.86), encoded by AP009256_1_1464 or AP009256_1_265 or AP009256_1_747 or AP009256_1_801 or AP009256_1_806.
- NADP + R-3-hydroxypalmitoyl-acyl-carrierprotein- ⇌ H+ + NADPH + 3-oxohexadecanoyl-acp in the cytosol. (3R)-3-Hydroxypalmitoyl-[acyl-carrier-protein]:NADP+ oxidoreductase (EC 2.3.1.85, 2.3.1.86), encoded by AP009256_1_1464 or AP009256_1_265 or AP009256_1_747 or AP009256_1_801 or AP009256_1_806.
- NADP + D-3-Hydroxyhexanoyl-[acp] ⇌ H+ + NADPH + 3-Oxohexanoyl-[acp] in the cytosol. (3R)-3-Hydroxyhexanoyl-[acyl-carrier-protein]:NADP+ oxidoreductase (EC 2.3.1.85, 2.3.1.86), encoded by AP009256_1_1464 or AP009256_1_265 or AP009256_1_747 or AP009256_1_801 or AP009256_1_806.
- NADP + (R)-3-Hydroxybutanoyl-[acyl-carrier protein] ⇌ H+ + NADPH + Acetoacetyl-ACP in the cytosol. (3R)-3-Hydroxybutanoyl-[acyl-carrier protein]:NADP+ oxidoreductase (EC 2.3.1.85, 2.3.1.86), encoded by AP009256_1_1464 or AP009256_1_265 or AP009256_1_747 or AP009256_1_801 or AP009256_1_806.
- NADP + D-3-Hydroxydodecanoyl-[acp] ⇌ H+ + NADPH + 3-oxododecanoyl-acp in the cytosol. (3R)-3-Hydroxydodecanoyl-[acyl-carrier-protein]:NADP+ oxidoreductase (EC 2.3.1.85, 2.3.1.86), encoded by AP009256_1_1464 or AP009256_1_265 or AP009256_1_747 or AP009256_1_801 or AP009256_1_806.
- NADP + (R)-3-Hydroxyoctanoyl-[acyl-carrier protein] ⇌ H+ + NADPH + 3-oxooctanoyl-acp in the cytosol. (3R)-3-Hydroxyoctanoyl-[acyl-carrier-protein]:NADP+ oxidoreductase (EC 2.3.1.85, 2.3.1.86), encoded by AP009256_1_1464 or AP009256_1_265 or AP009256_1_747 or AP009256_1_801 or AP009256_1_806.
- NADP + HMA ⇌ H+ + NADPH + 3-oxotetradecanoyl-acp in the cytosol. (3R)-3-Hydroxytetradecanoyl-[acyl-carrier-protein]:NADP+ oxidoreductase (EC 2.3.1.85, 2.3.1.86), encoded by AP009256_1_1464 or AP009256_1_265 or AP009256_1_747 or AP009256_1_801 or AP009256_1_806.
- H+ + Octanoyl-ACP + Malonyl-acyl-carrierprotein- → CO2 + 3-oxodecanoyl-acp + ACP in the cytosol. Octanoyl-[acyl-carrier protein]:malonyl-[acyl-carrier-protein] C-acyltransferase (decarboxylating) (EC 2.3.1.85, 2.3.1.86), encoded by AP009256_1_1464 or AP009256_1_747 or AP009256_1_801 or AP009256_1_806.
- H+ + NADPH + 3-oxodecanoyl-acp → NADP + (R)-3-Hydroxydecanoyl-[acyl-carrier protein] in the cytosol. (3R)-3-Hydroxydecanoyl-[acyl-carrier-protein]:NADP+ oxidoreductase (EC 2.3.1.85, 2.3.1.86), encoded by AP009256_1_1464 or AP009256_1_265 or AP009256_1_747 or AP009256_1_801 or AP009256_1_806.
- (R)-3-Hydroxydecanoyl-[acyl-carrier protein] ⇌ H2O + (2E)-Decenoyl-[acp] in the cytosol. (3R)-3-Hydroxybutanoyl-[acyl-carrier-protein] hydro-lyase (EC 2.3.1.85, 2.3.1.86), encoded by AP009256_1_1464 or AP009256_1_265 or AP009256_1_747 or AP009256_1_801 or AP009256_1_806.
- H+ + Myristoyl-ACP + Malonyl-acyl-carrierprotein- → CO2 + 3-oxohexadecanoyl-acp + ACP in the cytosol. Tetradecanoyl-[acyl-carrier protein]:malonyl-[acyl-carrier-protein] C-acyltransferase (decarboxylating) (EC 2.3.1.85, 2.3.1.86), encoded by AP009256_1_1464 or AP009256_1_747 or AP009256_1_801 or AP009256_1_806.
- H+ + Dodecanoyl-ACP + Malonyl-acyl-carrierprotein- → CO2 + 3-oxotetradecanoyl-acp + ACP in the cytosol. dodecanoyl-[acyl-carrier-protein]:malonyl-[acyl-carrier-protein] C-acyltransferase (decarboxylating) (EC 2.3.1.85, 2.3.1.86), encoded by AP009256_1_1464 or AP009256_1_747 or AP009256_1_801 or AP009256_1_806.
- H+ + Butyryl-ACP + Malonyl-acyl-carrierprotein- → CO2 + 3-Oxohexanoyl-[acp] + ACP in the cytosol. butyryl-[acyl-carrier protein]:malonyl-[acyl-carrier-protein] C-acyltransferase (decarboxylating) (EC 2.3.1.85, 2.3.1.86), encoded by AP009256_1_1464 or AP009256_1_747 or AP009256_1_801 or AP009256_1_806.
- H+ + Malonyl-acyl-carrierprotein- + Acetyl-ACP → CO2 + Acetoacetyl-ACP + ACP in the cytosol. Acyl-[acyl-carrier-protein]:malonyl-[acyl-carrier-protein] C-acyltransferase (decarboxylating) (EC 2.3.1.85, 2.3.1.86), encoded by AP009256_1_1464 or AP009256_1_747 or AP009256_1_801 or AP009256_1_806.
- H+ + Decanoyl-ACP + Malonyl-acyl-carrierprotein- → CO2 + 3-oxododecanoyl-acp + ACP in the cytosol. Decanoyl-[acyl-carrier protein]:malonyl-[acyl-carrier-protein] C-acyltransferase (decarboxylating) (EC 2.3.1.85, 2.3.1.86), encoded by AP009256_1_1464 or AP009256_1_747 or AP009256_1_801 or AP009256_1_806.
- H+ + Hexanoyl-ACP + Malonyl-acyl-carrierprotein- → CO2 + 3-oxooctanoyl-acp + ACP in the cytosol. hexanoyl-[acyl-carrier protein]:malonyl-[acyl-carrier-protein] C-acyltransferase (decarboxylating) (EC 2.3.1.85, 2.3.1.86), encoded by AP009256_1_1464 or AP009256_1_747 or AP009256_1_801 or AP009256_1_806.
- H2O + Dodecanoyl-ACP → H+ + ACP + ddca in the cytosol. Dodecanoyl-[acyl-carrier-protein] hydrolase (EC 3.1.2.21), encoded by AP009256_1_1353.
- ATP + CoA + ddca → PPi + H+ + AMP + Lauroyl-CoA in the cytosol. acyl-coenzyme A ligase (EC 6.2.1.2, 6.2.1.3), encoded by AP009256_1_1464 or AP009256_1_747 or AP009256_1_801 or AP009256_1_806.
- H2O + Decanoyl-ACP → H+ + ACP + Decanoate in the cytosol. fatty-acyl-ACP hydrolase (EC 3.1.2.14), no gene assigned.
- ATP + CoA + Decanoate → PPi + H+ + AMP + Decanoyl-CoA in the cytosol. fatty-acid--CoA ligase (decanoate), peroxisomal (EC 6.2.1.2, 6.2.1.3), encoded by AP009256_1_1464 or AP009256_1_747 or AP009256_1_801 or AP009256_1_806.
- H2O + Myristoyl-ACP → H+ + ACP + Myristic acid in the cytosol. fatty-acyl-ACP hydrolase (EC 3.1.2.14), no gene assigned.
- ATP + CoA + Myristic acid → PPi + H+ + AMP + Myristoyl-CoA in the cytosol. acyl-coenzyme A ligase (EC 6.2.1.2, 6.2.1.3), encoded by AP009256_1_1464 or AP009256_1_747 or AP009256_1_801 or AP009256_1_806.
- H2O + Octanoyl-ACP → H+ + ACP + octanoate in the cytosol. fatty-acyl-ACP hydrolase (EC 3.1.2.14), no gene assigned.
- ATP + CoA + octanoate → PPi + H+ + AMP + Octanoyl-CoA in the cytosol. octanoyl-CoA ligase (EC 6.2.1.2, 6.2.1.3), encoded by AP009256_1_1464 or AP009256_1_747 or AP009256_1_801 or AP009256_1_806.
- ATP [cytosol] + CoA [cytosol] + H+ [extracellular space] + Decanoate [extracellular space] → PPi [cytosol] + 2 H+ [cytosol] + AMP [cytosol] + Decanoyl-CoA [cytosol]. fatty-acid-CoA ligase (decanoate transport via vectoral Co-A coupling) (EC 6.2.1.2, 6.2.1.3), encoded by AP009256_1_1464 or AP009256_1_747 or AP009256_1_801 or AP009256_1_806.
- ATP [cytosol] + CoA [cytosol] + H+ [extracellular space] + ddca [extracellular space] → PPi [cytosol] + 2 H+ [cytosol] + AMP [cytosol] + Lauroyl-CoA [cytosol]. fatty-acid-CoA ligase (dodecanoate transport via vectoral Co-A coupling) (EC 6.2.1.2, 6.2.1.3), encoded by AP009256_1_1464 or AP009256_1_747 or AP009256_1_801 or AP009256_1_806.
- ATP [cytosol] + CoA [cytosol] + H+ [extracellular space] + Myristic acid [extracellular space] → PPi [cytosol] + 2 H+ [cytosol] + AMP [cytosol] + Myristoyl-CoA [cytosol]. fatty-acid-CoA ligase (tetradecanoate transport via vectoral Co-A coupling) (EC 6.2.1.2, 6.2.1.3), encoded by AP009256_1_1464 or AP009256_1_747 or AP009256_1_801 or AP009256_1_806.
- ATP [cytosol] + CoA [cytosol] + H+ [extracellular space] + tetradecenoate [extracellular space] → PPi [cytosol] + H+ [cytosol] + AMP [cytosol] + Tetradecenoyl-CoA [cytosol]. fatty-acid-CoA ligase (tetradecenoate transport via vectoral Co-A coupling) (EC 6.2.1.2, 6.2.1.3), encoded by AP009256_1_1464 or AP009256_1_747 or AP009256_1_801 or AP009256_1_806.
- ATP [cytosol] + CoA [cytosol] + H+ [extracellular space] + Palmitate [extracellular space] → PPi [cytosol] + 2 H+ [cytosol] + AMP [cytosol] + Palmitoyl-CoA [cytosol]. fatty-acid-CoA ligase (hexadecanoate transport via vectoral Co-A coupling) (EC 6.2.1.2, 6.2.1.3), encoded by AP009256_1_1464 or AP009256_1_747 or AP009256_1_801 or AP009256_1_806.
- ATP [cytosol] + CoA [cytosol] + H+ [extracellular space] + hexadecenoate [extracellular space] → PPi [cytosol] + H+ [cytosol] + AMP [cytosol] + Hexadecenoyl-CoA [cytosol]. fatty-acid-CoA ligase (hexadecenoate transport via vectoral Co-A coupling) (EC 6.2.1.2, 6.2.1.3), encoded by AP009256_1_1464 or AP009256_1_747 or AP009256_1_801 or AP009256_1_806.
- ATP [cytosol] + CoA [cytosol] + H+ [extracellular space] + ocdca [extracellular space] → PPi [cytosol] + 2 H+ [cytosol] + AMP [cytosol] + strcoa [cytosol]. fatty-acid-CoA ligase (octadecanoate transport via vectoral Co-A coupling) (EC 6.2.1.2, 6.2.1.3), encoded by AP009256_1_1464 or AP009256_1_747 or AP009256_1_801 or AP009256_1_806.
- ATP [cytosol] + CoA [cytosol] + H+ [extracellular space] + octadecenoate [extracellular space] → PPi [cytosol] + H+ [cytosol] + AMP [cytosol] + Octadecenoyl-CoA [cytosol]. fatty-acid-CoA ligase (octadecenoate transport via vectoral Co-A coupling) (EC 6.2.1.2, 6.2.1.3), encoded by AP009256_1_1464 or AP009256_1_747 or AP009256_1_801 or AP009256_1_806.
- ATP [cytosol] + CoA [cytosol] + H+ [extracellular space] + Hexanoate [extracellular space] → PPi [cytosol] + 2 H+ [cytosol] + AMP [cytosol] + Hexanoyl-CoA [cytosol]. fatty-acid-CoA ligase (hexanoate transport via vectoral Co-A coupling) (EC 6.2.1.2, 6.2.1.3), encoded by AP009256_1_1464 or AP009256_1_747 or AP009256_1_801 or AP009256_1_806.
- ATP [cytosol] + CoA [cytosol] + H+ [extracellular space] + octanoate [extracellular space] → PPi [cytosol] + 2 H+ [cytosol] + AMP [cytosol] + Octanoyl-CoA [cytosol]. fatty-acid-CoA ligase (octanoate transport via vectoral Co-A coupling) (EC 6.2.1.2, 6.2.1.3), encoded by AP009256_1_1464 or AP009256_1_747 or AP009256_1_801 or AP009256_1_806.
- ATP + CoA + octadecynoate → PPi + AMP + Octadecynoyl-CoA in the cytosol. fatty-acid--CoA ligase (octadecynoate) (EC 6.2.1.2, 6.2.1.3), encoded by AP009256_1_1464 or AP009256_1_747 or AP009256_1_801 or AP009256_1_806.
- H2O + Octadecanoyl-ACP → H+ + ACP + ocdca in the cytosol. fatty-acyl-ACP hydrolase (EC 3.1.2.14), no gene assigned.
- ATP + CoA + ocdca → PPi + H+ + AMP + strcoa in the cytosol. acyl-coenzyme A ligase (EC 6.2.1.2, 6.2.1.3), encoded by AP009256_1_1464 or AP009256_1_747 or AP009256_1_801 or AP009256_1_806.
- ATP + CoA + Fatty acid (Iso-C16:1) ⇌ PPi + H+ + AMP + Iso-C16:1 CoA in the cytosol. fatty-acid--CoA ligase (Iso-C16:1) (EC 6.2.1.2, 6.2.1.3), encoded by AP009256_1_1464 or AP009256_1_747 or AP009256_1_801 or AP009256_1_806.
- ATP + CoA + Fatty acid (Anteiso-C17:1) ⇌ PPi + H+ + AMP + Anteiso-C17:1 CoA in the cytosol. fatty-acid--CoA ligase (anteiso-C17:1) (EC 6.2.1.2, 6.2.1.3), encoded by AP009256_1_1464 or AP009256_1_747 or AP009256_1_801 or AP009256_1_806.
- ATP + CoA + Fatty acid (Iso-C17:1) ⇌ PPi + H+ + AMP + Iso-C17:1 CoA in the cytosol. fatty-acid--CoA ligase (Iso-C17:1) (EC 6.2.1.2, 6.2.1.3), encoded by AP009256_1_1464 or AP009256_1_747 or AP009256_1_801 or AP009256_1_806.
- ATP + CoA + fa1 → PPi + AMP + Iso-C14:0 CoA in the cytosol. fatty-acid--CoA ligase (Iso-C14:0) (EC 6.2.1.2, 6.2.1.3), encoded by AP009256_1_1464 or AP009256_1_747 or AP009256_1_801 or AP009256_1_806.
- ATP + CoA + fa4 → PPi + AMP + Anteiso-C15:0 CoA in the cytosol. fatty-acid--CoA ligase (anteiso-C15:0) (EC 6.2.1.2, 6.2.1.3), encoded by AP009256_1_1464 or AP009256_1_747 or AP009256_1_801 or AP009256_1_806.
- ATP + CoA + fa3 → PPi + AMP + Iso-C15:0 CoA in the cytosol. fatty-acid--CoA ligase (Iso-C15:0) (EC 6.2.1.2, 6.2.1.3), encoded by AP009256_1_1464 or AP009256_1_747 or AP009256_1_801 or AP009256_1_806.
- ATP + CoA + fa6 → PPi + AMP + Iso-C16:0 CoA in the cytosol. fatty-acid--CoA ligase (Iso-C16:0) (EC 6.2.1.2, 6.2.1.3), encoded by AP009256_1_1464 or AP009256_1_747 or AP009256_1_801 or AP009256_1_806.
- ATP + CoA + fa11 → PPi + AMP + Iso-C17:0 CoA in the cytosol. fatty-acid--CoA ligase (Iso-C17:0) (EC 6.2.1.2, 6.2.1.3), encoded by AP009256_1_1464 or AP009256_1_747 or AP009256_1_801 or AP009256_1_806.
- ATP + CoA + Oleate → PPi + H+ + AMP + cis-octadec-9-enoyl-coa in the cytosol. acyl coa transferase (c18:1(c9)) (EC 6.2.1.2, 6.2.1.3), encoded by AP009256_1_1464 or AP009256_1_747 or AP009256_1_801 or AP009256_1_806.
- H2O + Stearoyl-[acyl-carrier protein] → H+ + ACP + ocdca in the cytosol. RXN-9548 (EC 3.1.2.14), no gene assigned.